AGORA2 Acinetobacter baumannii 6013113: Glutamate metabolism
Organism: Acinetobacter baumannii 6013113
10 reactions and 11 genes.

1. glutamate racemase, EC 5.1.1.3
   D-Glutamate <-> L-glutamate  (cytosol)
   Genes: Acinetobacter_baumannii_6013113__.RAST.CDS.1495 or Acinetobacter_baumannii_6013113__.RAST.CDS.3563
   MetaNetX MNXR31606

2. L-Alanine Transaminase, EC 2.6.1.2
   2-Oxoglutarate + L-alanine <-> L-glutamate + Pyruvate  (cytosol)
   Rhea 19456; KEGG R00258; MetaNetX MNXR95698

3. Glutamine Synthetase, EC 6.3.1.2
   ATP + L-glutamate + Ammonium -> ADP + L-glutamine + H+ + phosphate  (cytosol)
   Genes: Acinetobacter_baumannii_6013113__.RAST.CDS.3777
   Rhea 16172; KEGG R00253; MetaNetX MNXR100024

4. glutaminase, EC 1.4.1.13, 1.4.7.1, 3.5.1.2, 3.5.1.38, 4.3.3.6, 6.3.4.2, 6.3.5.2, 6.3.5.4, 6.3.5.5
   L-glutamine + H2O -> L-glutamate + Ammonium  (cytosol)
   Genes: Acinetobacter_baumannii_6013113__.RAST.CDS.3088 or Acinetobacter_baumannii_6013113__.RAST.CDS.1673
   Rhea 15892; KEGG R00256; MetaNetX MNXR100030

5. glutamate dehydrogenase (NAD), EC 1.4.1.4
   L-glutamate + H2O + NAD+ -> 2-Oxoglutarate + H+ + NADH + Ammonium  (cytosol)
   Genes: Acinetobacter_baumannii_6013113__.RAST.CDS.1898
   MetaNetX MNXR82979

6. 4-aminobutyrate transaminase, EC 2.6.1.19
   4-Aminobutanoate + 2-Oxoglutarate -> L-glutamate + Succinic semialdehyde  (cytosol)
   Genes: Acinetobacter_baumannii_6013113__.RAST.CDS.2037

7. glutamate dehydrogenase (NADP), EC 1.4.1.4
   L-glutamate + H2O + NADP+ <-> 2-Oxoglutarate + H+ + NADPH + Ammonium  (cytosol)
   Genes: Acinetobacter_baumannii_6013113__.RAST.CDS.1898 or Acinetobacter_baumannii_6013113__.RAST.CDS.3022
   MetaNetX MNXR82980

8. L-Glutamate:NADP+ oxidoreductase (transaminating), EC 1.4.1.13
   2 L-glutamate + NADP+ <-> 2-Oxoglutarate + L-glutamine + H+ + NADPH  (cytosol)
   Genes: Acinetobacter_baumannii_6013113__.RAST.CDS.1949 and Acinetobacter_baumannii_6013113__.RAST.CDS.1948
   MetaNetX MNXR31609

9. 1-pyrroline-5-carboxylate dehydrogenase, EC 1.5.1.12
   1-Pyrroline-5-carboxylate + 2 H2O + NAD+ -> L-glutamate + H+ + NADH  (cytosol)
   Genes: Acinetobacter_baumannii_6013113__.RAST.CDS.181
   MetaNetX MNXR69619

10. 1-pyrroline-5-carboxylate dehydrogenase, EC 1.5.1.12
   L-Glutamate 5-semialdehyde + H2O + NAD+ -> L-glutamate + 2 H+ + NADH  (cytosol)
   Genes: Acinetobacter_baumannii_6013113__.RAST.CDS.181
   MetaNetX MNXR32297

Genes: Acinetobacter_baumannii_6013113__.RAST.CDS.2037, Acinetobacter_baumannii_6013113__.RAST.CDS.3777, Acinetobacter_baumannii_6013113__.RAST.CDS.1898, Acinetobacter_baumannii_6013113__.RAST.CDS.3022, Acinetobacter_baumannii_6013113__.RAST.CDS.3088, Acinetobacter_baumannii_6013113__.RAST.CDS.1673, Acinetobacter_baumannii_6013113__.RAST.CDS.1949, Acinetobacter_baumannii_6013113__.RAST.CDS.1948, Acinetobacter_baumannii_6013113__.RAST.CDS.1495, Acinetobacter_baumannii_6013113__.RAST.CDS.3563, Acinetobacter_baumannii_6013113__.RAST.CDS.181